One subsystem of Pantoea.dispersa_16_model (LanCong07/maize), a genome-scale metabolic model of Pantoea dispersa: 4 reactions and 1 gene.
The model file names no subsystems; reactions are grouped by the subsystem or pathway that their identifiers have in BiGG, VMH, KEGG or MetaCyc, so a group may be only a fragment of its pathway.

- ATP + CO2 + Ammonium <-> ADP + Carbamoyl phosphate + 2 H+ in the cytosol. Carbamate kinase (EC 2.7.2.2), no gene assigned. Rhea 10152, 10153; KEGG R00150; MetaNetX MNXR96482.
- 2 H+ [periplasm] + 3 Menaquinol 8 [cytosol] + Nitrite [periplasm] -> 2 H2O [periplasm] + 3 Menaquinone 8 [cytosol] + Ammonium [periplasm]. Nitrite Reductase (Menaquinole-8, periplasm), no gene assigned. Rhea 29163, 29164; MetaNetX MNXR102065.
- ATP + Bicarbonate + Urea <-> ADP + Allophanate + H+ + Phosphate in the cytosol. Urea carboxylase (EC 6.3.4.6), encoded by bin1_fa_4. Rhea 20896, 20897; KEGG R00774; MetaNetX MNXR105149.
- Allophanate + H2O + 3 H+ -> 2 CO2 + 2 Ammonium in the cytosol. Allophanate hydrolase (EC 3.5.1.54), encoded by bin1_fa_4. Rhea 19029, 19030; KEGG R00005; MetaNetX MNXR95786.

Subsystem: Nitrogen metabolism